KBase model GCF_000018605.1: Lysine degradation
Organism: Petrotoga mobilis SJ95
3 reactions and 3 genes.
The model file names no subsystems; reactions are grouped by the subsystem or pathway that their identifiers have in BiGG, VMH, KEGG or MetaCyc, so a group may be only a fragment of its pathway.

- 2-Oxo-6-aminocaproate → H2O + H+ + delta1-Piperideine-2-carboxylate in the cytosol. 6-Amino-2-oxohexanoate cyclation, no gene assigned.
- L-Lysine ⇌ L-beta-Lysine in the cytosol. L-Lysine 2,3-aminomutase (EC 5.4.3.2), encoded by PMOB_RS05565.
- L-beta-Lysine ⇌ (3S,5S)-3,5-Diaminocaproate in the cytosol. (3S)-3,6-Diaminohexanoate 5,6-aminomutase (EC 5.4.3.3), encoded by PMOB_RS05590 or PMOB_RS05585.

Genes: PMOB_RS05565, PMOB_RS05590, PMOB_RS05585